XR_BR (itsamit/BovineGut): Porphyrin and chlorophyll metabolism
Organism: an organism or community that the file does not name
58 reactions and 23 genes.
The model file names no subsystems; reactions are grouped by the subsystem or pathway that their identifiers have in BiGG, VMH, KEGG or MetaCyc, so a group may be only a fragment of its pathway.

1. L-Glutamate:tRNA(Glu) ligase (AMP-forming), EC 6.1.1.17, 6.1.1.24
   tRNA-Glu + ATP + L-Glutamate => L-Glutamyl-tRNA-Glu + PPi + AMP + H+  (c0br)
   Genes: fig|6666666.1104739.peg.1920 or fig|6666666.1104739.peg.1010

2. precorrin-8X methylmutase, EC 5.4.1.2, 5.4.99.60
   Cobalt-precorrin 8 + 2 H+ <=> Cobyrinate  (c0br)
   Genes: fig|6666666.1104739.peg.905 or fig|6666666.1104739.peg.131

3. Precorrin 8X 11,12-methylmutase, EC 5.4.1.2, 5.4.99.61
   Precorrin 8 + 3 H+ <=> Hydrogenobyrinate  (c0br)
   Genes: fig|6666666.1104739.peg.905 or fig|6666666.1104739.peg.131

4. Coproporphyrinogen:oxygen oxidoreductase(decarboxylating), EC 1.3.3.3
   ProtoporphyrinogenIX + 2 H2O + 2 CO2 <=> 2 H+ + CoproporphyrinogenIII + O2  (c0br)
   Genes: unknown gene

5. Uroporphyrinogen-III carboxy-lyase, EC 4.1.1.37
   CoproporphyrinogenIII + 4 CO2 <=> UroporphyrinogenIII + 4 H+  (c0br)
   Genes: unknown gene

6. S-Adenosyl-L-methionine:uroporphyrin-III C-methyltransferase, EC 2.1.1.107
   2 S-Adenosyl-L-methionine + UroporphyrinogenIII => Precorrin 2 + 2 S-Adenosyl-homocysteine + H+  (c0br)
   Genes: unknown gene

7. S-Adenosyl-L-methionine:uroporphyrin-III C-methyltransferase, EC 1.3.1.76
   NAD + Precorrin 2 => 2 H+ + NADH + Sirohydrochlorin  (c0br)
   Genes: unknown gene

8. S-Adenosyl-L-methionine:uroporphyrin-III C-methyltransferase, EC 4.99.1.4
   Sirohydrochlorin + Fe2+ => Siroheme + 2 H+  (c0br)
   Genes: unknown gene

9. Hydroxymethylbilane hydro-lyase(cyclizing), EC 4.2.1.75
   Hydroxymethylbilane <=> H2O + UroporphyrinogenIII  (c0br)

10. Fe(II):oxygen oxidoreductase, EC 1.16.3.1
   2 H2O + 4 fe3 => 4 Fe2+ + 4 H+ + O2  (c0br)
   Genes: unknown gene

11. protoheme ferro lyase protoporphyrin forming, EC 4.99.1.1
   Heme + 2 H+ <=> Protoporphyrin + Fe2+  (c0br)
   Genes: unknown gene

12. ATP:cobinamide Cobeta-adenosyltransferase, EC 2.5.1.17
   Cobinamide + ATP + H+ => Triphosphate + Adenosyl cobinamide  (c0br)
   Genes: unknown gene

13. Adenosyl cobinamide kinase, EC 2.7.1.156
   Adenosyl cobinamide + ATP => Adenosyl cobinamide phosphate + ADP + H+  (c0br)
   Genes: unknown gene

14. Adenosyl cobinamide phosphate guanyltransferase, EC 2.7.7.62
   Adenosyl cobinamide phosphate + GTP => PPi + Adenosylcobinamide-GDP + H+  (c0br)
   Genes: unknown gene

15. Adenosylcobalamin 5'-phosphate synthase, EC 2.7.8.26
   Adenosylcobinamide-GDP + alpha-Ribazole => Calomide + GMP + H+  (c0br)
   Genes: unknown gene

16. Nicotinate nucleotide dimethylbenzimidazole phospho D ribosyltransferase, EC 2.4.2.21
   Dimethylbenzimidazole + Nicotinate ribonucleotide => alpha-Ribazole 5'-phosphate + Niacin + H+  (c0br)
   Genes: unknown gene

17. alpha-ribazole 5-phosphate phosphatase, EC 3.1.3.73
   alpha-Ribazole 5'-phosphate + H2O => alpha-Ribazole + Phosphate  (c0br)
   Genes: unknown gene

18. 5-aminolevulinate hydro-lyase (adding 5-aminolevulinate and cyclizing; porphobilinogen-forming), EC 4.2.1.24
   2 5-Aminolevulinate => 2 H2O + H+ + Porphobilinogen  (c0br)

19. porphobilinogen:(4-[2-carboxyethyl]-3-[carboxymethyl]pyrrol-2-yl)methyltransferase (hydrolysing), EC 2.5.1.61, 4.3.1.8
   4 Porphobilinogen + H2O => 4 NH3 + Hydroxymethylbilane  (c0br)

20. pheophorbide-a hydrolase (decarboxylating), EC 3.1.1.82
   Pheophorbide a + H2O <=> Methanol + Pyropheophorbide a + CO2  (c0pr)
   Genes: fig|6666666.670881.peg.1162 or fig|6666666.670881.peg.1547 or fig|6666666.670881.peg.1033 or fig|6666666.670881.peg.11 or fig|6666666.670881.peg.1677

21. Uroporphyrinogen I carboxy-lyase, EC 4.1.1.37
   UroporphyrinogenI + 4 H+ <=> CoproporphyrinogenI + 4 CO2  (c0pr)
   Genes: fig|6666666.670881.peg.2668

22. L-threonine-O-3-phosphate carboxy-lyase, EC 4.1.1.81
   L-Threonine phosphate + H+ => CO2 + (R)-1-Aminopropan-2-yl phosphate  (c0pr)
   Genes: fig|6666666.670881.peg.2629

23. adenosylcobyric acid:(R)-1-aminopropan-2-yl phosphate ligase, EC 6.3.1.10
   (R)-1-Aminopropan-2-yl phosphate + Adenosylcobyric acid + ATP <=> Adenosyl cobinamide phosphate + ADP + Phosphate + H+  (c0pr)
   Genes: fig|6666666.670881.peg.1141

24. Adenosyl cobinamide kinase, EC 2.7.1.156
   Adenosyl cobinamide + ATP <=> ADP + H+ + Adenosyl cobinamide phosphate  (c0pr)
   Genes: fig|6666666.670881.peg.1153 or fig|6666666.670881.peg.425

25. Adenosyl cobinamide phosphate guanyltransferase, EC 2.7.7.62
   GTP + Adenosyl cobinamide phosphate <=> Adenosylcobinamide-GDP + PPi + H+  (c0pr)
   Genes: fig|6666666.670881.peg.1153

26. Adenosylcobalamin 5'-phosphate synthase, EC 2.7.8.26
   alpha-Ribazole + Adenosylcobinamide-GDP <=> Calomide + H+ + GMP  (c0pr)
   Genes: fig|6666666.670881.peg.1152

27. rxn04413, EC 2.7.1.156
   GTP + Adenosyl cobinamide <=> GDP + H+ + Adenosyl cobinamide phosphate  (c0pr)
   Genes: fig|6666666.670881.peg.1153 or fig|6666666.670881.peg.425

28. Nicotinate nucleotide dimethylbenzimidazole phospho D ribosyltransferase, EC 2.4.2.21
   Dimethylbenzimidazole + Nicotinate ribonucleotide <=> alpha-Ribazole 5'-phosphate + H+ + Niacin  (c0pr)
   Genes: fig|6666666.670881.peg.1154

29. alpha-ribazole 5-phosphate phosphatase, EC 3.1.3.73
   alpha-Ribazole 5'-phosphate + H2O => alpha-Ribazole + Phosphate  (c0pr)
   Genes: unknown gene

30. Precorrin 8X 11,12-methylmutase, EC 5.4.1.2, 5.4.99.61
   Precorrin 8 + 3 H+ <=> Hydrogenobyrinate  (c0pr)
   Genes: fig|6666666.670881.peg.1133

31. ATP:cobinamide Cobeta-adenosyltransferase, EC 2.5.1.17
   Cobinamide + H+ + ATP <=> Adenosyl cobinamide + Triphosphate  (c0pr)
   Genes: unknown gene

32. ATP:cob(I)yrinic acid-a,c-diamide Cobeta-adenosyltransferase, EC 2.5.1.17
   Cob(I)yrinate diamide + ATP <=> Triphosphate + Adenosyl cobyrinate diamide  (c0pr)

33. adenosylcobyric acid synthase (glutamine-hydrolysing), EC 6.3.5.10
   Adenosyl cobyrinate diamide + 4 H2O + 4 ATP + 4 L-Glutamine <=> 4 ADP + 4 Phosphate + 4 L-Glutamate + 4 H+ + Adenosylcobyric acid  (c0pr)
   Genes: fig|6666666.670881.peg.1142

34. L-Glutamate:tRNA(Glu) ligase (AMP-forming), EC 6.1.1.17, 6.1.1.24
   tRNA-Glu + ATP + L-Glutamate => L-Glutamyl-tRNA-Glu + PPi + AMP + H+  (c0pr)
   Genes: fig|6666666.670881.peg.2278

35. adenosylcobyric acid:(R)-1-aminopropan-2-ol ligase (ADP-forming), EC 6.3.1.10
   1-Aminopropan-2-ol + ATP + Adenosylcobyric acid <=> ADP + Phosphate + H+ + Adenosyl cobinamide  (c0pr)
   Genes: fig|6666666.670881.peg.1141

36. Fe(II):oxygen oxidoreductase, EC 1.16.3.1
   4 fe3 + 2 H2O => O2 + 4 Fe2+ + 4 H+  (c0pr)
   Genes: unknown gene

37. S-Adenosyl-L-methionine:uroporphyrin-III C-methyltransferase, EC 4.99.1.4
   Fe2+ + Sirohydrochlorin <=> Siroheme + 2 H+  (c0pr)
   Genes: unknown gene

38. protoheme ferro lyase protoporphyrin forming, EC 4.99.1.1
   Heme + 2 H+ <=> Fe2+ + Protoporphyrin  (c0pr)
   Genes: unknown gene

39. Protoporphyrinogen-IX:oxygen oxidoreductase, EC 1.3.3.4
   3 O2 + 2 ProtoporphyrinogenIX <=> 2 Protoporphyrin + 6 H2O  (c0pr)
   Genes: fig|6666666.670881.peg.2909

40. cobalt-precorrin-4 methyltransferase, EC 2.1.1.271
   Cobalt-precorrin 4 + S-Adenosyl-L-methionine <=> S-Adenosyl-homocysteine + H+ + Co-precorrin-5A  (c0pr)

41. S-Adenosyl-L-methionine:uroporphyrin-III C-methyltransferase, EC 2.1.1.107
   2 S-Adenosyl-L-methionine + UroporphyrinogenIII <=> 2 S-Adenosyl-homocysteine + Precorrin 2 + H+  (c0pr)
   Genes: unknown gene

42. S-adenosyl-L-methionine:cobalt-precorrin-7 C5-methyltransferase, EC 2.1.1.289
   Cobalt-precorrin 7 + S-Adenosyl-L-methionine <=> S-Adenosyl-homocysteine + H+ + Cobalt-precorrin 8  (c0pr)

43. S-adenosyl-L-methionine:cobalt-precorrin-6B C15-methyltransferase (C12-decarboxylating), EC 2.1.1.196
   Cobalt-precorrin 6B + S-Adenosyl-L-methionine <=> S-Adenosyl-homocysteine + CO2 + Cobalt-precorrin 7  (c0pr)

44. S-adenosyl-L-methionine:cobalt-precorrin-5B (C1)-methyltransferase, EC 2.1.1.195
   Cobalt-precorrin 5B + S-Adenosyl-L-methionine <=> S-Adenosyl-homocysteine + H+ + Cobalt-precorrin 6  (c0pr)

45. S-adenosyl-L-methionine:cobalt-factor-II C20-methyltransferase, EC 2.1.1.151
   S-Adenosyl-L-methionine + Cobalt-precorrin 2 <=> S-Adenosyl-homocysteine + H+ + Cobalt-factor III  (c0pr)

46. cobalt-precorrin-6B:NAD+ oxidoreductase, EC 1.3.1.106
   Cobalt-precorrin 6 + NADH + 2 H+ <=> NAD + Cobalt-precorrin 6B  (c0pr)

47. precorrin-8X methylmutase, EC 5.4.1.2, 5.4.99.60
   Cobalt-precorrin 8 <=> Cobyrinate + H+  (c0pr)
   Genes: fig|6666666.670881.peg.1133

48. cobyrinate:L-glutamine amido-ligase (ADP-forming), EC 6.3.5.11
   2 H2O + 2 ATP + 2 L-Glutamine + Cobyrinate => 2 ADP + 2 Phosphate + 2 L-Glutamate + 2 H+ + Cob(II)yrinate diamide  (c0pr)

49. cob(II)yrinic acid-a,c-diamide:FMN oxidoreductase, EC 1.16.8.1
   2 Cob(II)yrinate diamide + FMNH2 <=> 2 Cob(I)yrinate diamide + 2 H+ + FMN  (c0pr)

50. S-Adenosyl-L-methionine:uroporphyrin-III C-methyltransferase, EC 1.3.1.76
   Precorrin 2 + NAD <=> Sirohydrochlorin + NADH + 2 H+  (c0pr)
   Genes: unknown gene

51. sirohydrochlorin cobalt-lyase, EC 4.99.1.3
   Co2+ + Sirohydrochlorin <=> Cobalt-precorrin 2 + 2 H+  (c0pr)
   Genes: fig|6666666.670881.peg.1145

52. cobalt-precorrin 5A acylhydrolase, EC 3.7.1.12
   Co-precorrin-5A + H2O <=> Acetaldehyde + Cobalt-precorrin 5B  (c0pr)

53. 5-aminolevulinate hydro-lyase (adding 5-aminolevulinate and cyclizing; porphobilinogen-forming), EC 4.2.1.24
   2 5-Aminolevulinate => 2 H2O + H+ + Porphobilinogen  (c0pr)

54. porphobilinogen:(4-[2-carboxyethyl]-3-[carboxymethyl]pyrrol-2-yl)methyltransferase (hydrolysing), EC 2.5.1.61, 4.3.1.8
   4 Porphobilinogen + H2O => 4 NH3 + Hydroxymethylbilane  (c0pr)

55. Hydroxymethylbilane hydro-lyase(cyclizing), EC 4.2.1.75
   Hydroxymethylbilane <=> UroporphyrinogenIII + H2O  (c0pr)
   Genes: fig|6666666.670881.peg.2406

56. Uroporphyrinogen-III carboxy-lyase, EC 4.1.1.37
   4 H+ + UroporphyrinogenIII <=> 4 CO2 + CoproporphyrinogenIII  (c0pr)
   Genes: fig|6666666.670881.peg.2668

57. coproporphyrinogen III S adenosyl L methionine oxidoreductasedecarboxylating, EC 1.3.98.3, 1.3.99.22
   CoproporphyrinogenIII + 2 S-Adenosyl-L-methionine <=> ProtoporphyrinogenIX + 2 5'-Deoxyadenosine + 2 CO2 + 2 L-Methionine  (c0pr)
   Genes: fig|6666666.670881.peg.2908

58. Coproporphyrinogen:oxygen oxidoreductase(decarboxylating), EC 1.3.3.3
   2 H2O + ProtoporphyrinogenIX + 2 CO2 <=> CoproporphyrinogenIII + 2 H+ + O2  (c0pr)
   Genes: unknown gene